EMBL GEMs Ralstonia pickettii 12J: NAD Metabolism
Organism: Ralstonia pickettii 12J
4 reactions and 3 genes.
The model file names no subsystems; reactions are grouped by the subsystem or pathway that their identifiers have in BiGG, VMH, KEGG or MetaCyc, so a group may be only a fragment of its pathway.

reaction | equation | compartment | EC | gene rule | PMID
Nicotinate-mononucleotide adenylyltransferase | ATP + Deamino-NAD+ + L-Glutamine + H2O → AMP + L-Glutamate + H+ + NAD+ + Diphosphate | cytosol | 6.3.5.1 | WP_009241239.1 or WP_012436389.1 | -
Nicotinamide ribonucleotide phosphohydrolase | H2O + NMN → Phosphate + N Ribosylnicotinamide C11H15N2O5 | cytosol | 3.1.3.5 | WP_012436687.1 | -
Nicotinate D-ribonucleotide synthase (ATP) | ATP + Nicotinate D-ribonucleoside → ADP + H+ + Nicotinate D-ribonucleotide | cytosol | 2.7.1.173 | WP_012436687.1 | -
5'-nucleotidase | H2O + Nicotinate D-ribonucleotide → Phosphate + Nicotinate D-ribonucleoside | cytosol | 3.1.3.5 | - | -

Genes: WP_009241239.1, WP_012436389.1, WP_012436687.1